LPlantarum (Anna-cell/mimeco): norspermidine biosynthesis
Organism: an organism or community that the file does not name
3 reactions and 3 genes.

- ATP + L-Aspartate <=> ADP + 4-Phospho-L-aspartate in the cytosol. ATP:L-aspartate 4-phosphotransferase (EC 2.7.2.4), encoded by WP_003641214.1.
- Phosphate + NADP + L-Aspartate4-semialdehyde <=> H+ + NADPH + 4-Phospho-L-aspartate in the cytosol. L-Aspartate-4-semialdehyde:NADP+ oxidoreductase (phosphorylating) (EC 1.2.1.11), encoded by WP_003642703.1.
- L-Glutamate + L-Aspartate4-semialdehyde <=> 2-Oxoglutarate + L-2,4-Diaminobutyrate in the cytosol. L-2,4-diaminobutyrate:2-oxoglutarate 4-aminotransferase (EC 2.6.1.76), encoded by WP_003640457.1.